RNA degradation - Buchnera aphidicola Sg (Schizaphis graminum)
KEGG pathway bas03018
Organism: Buchnera aphidicola Sg (Schizaphis graminum) (Prokaryotes > Bacteria > Enterobacteria > Buchnera)
The steps and any description are KEGG's general ones. This genome's genes are matched to them by orthology.
Class: Genetic Information Processing > Folding, sorting and degradation

The correct processing, quality control and turnover of cellular RNA molecules are critical to many aspects in the expression of genetic information. In eukaryotes, two major pathways of mRNA decay exist and both pathways are initiated by poly(A) shortening of the mRNA. In the 5' to 3' pathway, this is followed by decapping which then permits the 5' to 3' exonucleolytic degradation of transcripts. In the 3' to 5' pathway, the exosome, a large multisubunit complex, plays a key role. The exosome exists in archaeal cells, too. In bacteria, endoribonuclease E, a key enzyme involved in RNA decay and processing, organizes a protein complex called degradosome. RNase E or R interacts with the phosphate-dependent exoribonuclease polynucleotide phosphorylase, DEAD-box helicases, and additional factors in the RNA-degrading complex.

[Genes]
  rne (BUsg_335): ribonuclease E [K08300; EC 3.1.26.12]
  eno (BUsg_400): enolase [K01689; EC 4.2.1.11]
  pnp (BUsg_361): polyribonucleotide nucleotidyltransferase [K00962; EC 2.7.7.8]
  rnr (BUsg_545): ribonuclease R [K12573; EC 3.1.13.1]
  deaD (BUsg_360): ATP-dependent RNA helicase DEAD [K05592; EC 5.6.2.7]
  rho (BUsg_572): transcription termination factor Rho [K03628]
  pfkA (BUsg_295): 6-phosphofructokinase [K00850; EC 2.7.1.11]
  dnaK (BUsg_146): DNAK protein (heat shock protein 70) [K04043]
  mopA (BUsg_019): 60 kd chaperonin (protein cpn60) [K04077; EC 5.6.1.7]
